Streptomyces_coelicolor_A3(2)_SEED_model (yw595/SEED): Histidine Biosynthesis
Organism: Streptomyces coelicolor A3(2)
9 reactions and 10 genes.

1. L-Histidinol-phosphate phosphohydrolase, EC 3.1.3.15
   H2O + L-histidinol-phosphate => Phosphate + H+ + L-Histidinol  (cytosol)
   Genes: peg.5163

2. L-Histidinol:NAD+ oxidoreductase, EC 1.1.1.23
   NAD + L-Histidinol <=> NADH + H+ + L-Histidinal  (cytosol)
   Genes: peg.2020

3. L-Histidinal:NAD+ oxidoreductase, EC 1.1.1.23
   H2O + NAD + L-Histidinal <=> NADH + 2 H+ + L-Histidine  (cytosol)
   Genes: peg.2020

4. 5-Amino-2-oxopentanoate:2-oxoglutarate aminotransferase, EC 2.6.1.9
   2-Oxoglutarate + L-histidinol-phosphate <=> L-Glutamate + imidazole acetol-phosphate  (cytosol)
   Genes: peg.2019 and peg.3901

5. 1-(5-Phospho-D-ribosyl)-ATP:pyrophosphate phosphoribosyl-transferase, EC 2.4.2.17
   ATP + PRPP => PPi + Phosphoribosyl-ATP  (cytosol)
   Genes: peg.1405

6. Phosphoribosyl-ATP pyrophosphohydrolase, EC 3.6.1.31
   H2O + Phosphoribosyl-ATP => PPi + Phosphoribosyl-AMP  (cytosol)
   Genes: peg.1406 and peg.2010

7. 1-(5-phospho-D-ribosyl)-AMP 1,6-hydrolase, EC 3.5.4.19
   H2O + Phosphoribosyl-AMP <=> phosphoribosylformiminoaicar-phosphate  (cytosol)
   Genes: peg.1406 and peg.2010

8. Imidazole-glycerol-3-phosphate synthase, EC 2.4.2.-, 4.1.3.-, 4.3.2.10
   L-Glutamine + phosphoribulosylformimino-AICAR-phosphate => L-Glutamate + H+ + D-erythro-imidazol-glycerol-phosphate + AICAR  (cytosol)
   Genes: peg.2014 and peg.2017

9. D-erythro-1-(Imidazol-4-yl)glycerol 3-phosphate hydro-lyase, EC 4.2.1.19
   D-erythro-imidazol-glycerol-phosphate => H2O + imidazole acetol-phosphate  (cytosol)
   Genes: peg.2018